Glycerophospholipid metabolism in an organism or community that the file does not name
Subsystem of GCF_022693525.1 (pascalaldo/bigg_models_data), a genome-scale metabolic model of an organism or community that the file does not name. It holds 11 reactions and 9 genes.
The model file names no subsystems; reactions are grouped by the subsystem or pathway that their identifiers have in BiGG, VMH, KEGG or MetaCyc, so a group may be only a fragment of its pathway.

- 2 Phosphatidylglycerol (dihexadecanoyl, n-C16:0) <-> Cardiolipin (tetrahexadecanoyl, n-C16:0) + Glycerol in the cytosol. Cardiolipin synthase (n-C16:0), encoded by CLOINNGCF_022693525_01535.
- CDP-1,2-dihexadecanoylglycerol + Phosphatidylglycerol (dihexadecanoyl, n-C16:0) <-> Cardiolipin (tetrahexadecanoyl, n-C16:0) + CMP + H+ in the cytosol. CLS, no gene assigned.
- 1,2-Diacyl-sn-glycerol (dihexadecanoyl, n-C16:0) + ATP -> ADP + H+ + 1,2-dihexadecanoyl-sn-glycerol 3-phosphate in the cytosol. Diacylglycerol kinase (n-C16:0) (EC 2.7.1.107), encoded by CLOINNGCF_022693525_02890.
- CTP + H+ + 1,2-dihexadecanoyl-sn-glycerol 3-phosphate -> CDP-1,2-dihexadecanoylglycerol + Diphosphate in the cytosol. CDP-diacylglycerol synthetase (n-C16:0) (EC 2.7.7.41), encoded by CLOINNGCF_022693525_12450 or CLOINNGCF_022693525_13900.
- CDP-1,2-dihexadecanoylglycerol + Glycerol 3-phosphate -> CMP + H+ + Phosphatidylglycerophosphate (dihexadecanoyl, n-C16:0) in the cytosol. Phosphatidylglycerol synthase (n-C16:0) (EC 2.7.8.5), encoded by CLOINNGCF_022693525_10610.
- Dihydroxyacetone phosphate + H+ + NADH <-> Glycerol 3-phosphate + NAD+ in the cytosol. Glycerol 3 phosphate dehydrogenase  NAD (EC 1.1.1.8, 1.1.1.94), encoded by CLOINNGCF_022693525_02745 or CLOINNGCF_022693525_06915 or CLOINNGCF_022693525_09140.
- H2O + Phosphatidylglycerophosphate (dihexadecanoyl, n-C16:0) -> Phosphatidylglycerol (dihexadecanoyl, n-C16:0) + Phosphate in the periplasm. Phosphatidylglycerol phosphate phosphatase (periplasm, n-C16:0) (EC 3.1.3.27), no gene assigned.
- 2 Phosphatidylglycerol (dihexadecanoyl, n-C16:0) <-> Cardiolipin (tetrahexadecanoyl, n-C16:0) + Glycerol in the periplasm. Cardiolipin synthase (periplasmic, n-C16:0), no gene assigned.
- Cardiolipin (tetrahexadecanoyl, n-C16:0) + H2O -> H+ + 1,2-dihexadecanoyl-sn-glycerol 3-phosphate + Phosphatidylglycerol (dihexadecanoyl, n-C16:0) in the periplasm. Cardiolipin hydrolase (periplasm, n-C16:0), no gene assigned.
- H2O + 1,2-dihexadecanoyl-sn-glycerol 3-phosphate -> 1,2-Diacyl-sn-glycerol (dihexadecanoyl, n-C16:0) + Phosphate in the periplasm. Phosphatidate phosphatase (periplasmic, n-C16:0) (EC 3.1.3.4), no gene assigned.
- 5 H+ + 3 NADH + Sulfite -> 3 H2O + Hydrogen sulfide + 3 NAD+ in the cytosol. Sulfite reductase, encoded by CLOINNGCF_022693525_15590.

Genes: CLOINNGCF_022693525_01535, CLOINNGCF_022693525_02890, CLOINNGCF_022693525_12450, CLOINNGCF_022693525_13900, CLOINNGCF_022693525_02745, CLOINNGCF_022693525_06915, CLOINNGCF_022693525_09140, CLOINNGCF_022693525_10610, CLOINNGCF_022693525_15590